spermidine biosynthesis II in Eshraghiella crossota DSM 2876
Subsystem of Generated by homology with MetaCyc database (JunGeng/Microbiota-D3), a genome-scale metabolic model of Eshraghiella crossota DSM 2876. It holds 4 reactions and 4 genes.

1. aspartate kinase;aspartokinase (ASPARTATEKIN-RXN), EC 2.7.2.4
   ATP + L-aspartate -> ADP + L-aspartyl-4-phosphate  (system)
   Genes: NQ527_RS10355

2. aspartate semialdehyde dehydrogenase;aspartate-beta-semialdehyde dehydrogenase;aspartate-semialdehyde dehydrogenase (ASPARTATE-SEMIALDEHYDE-DEHYDROGENASE-RXN), EC 1.2.1.11
   L-aspartate 4-semialdehyde + NADP+ + phosphate <-> L-aspartyl-4-phosphate + NADPH + H+  (system)
   Genes: asd

3. carboxyspermidine dehydrogenase (RXN-11566), EC 1.5.1.43
   L-aspartate 4-semialdehyde + NADPH + H+ + putrescine -> carboxyspermidine + NADP+ + H2O  (system)
   Genes: NQ527_RS01330

4. carboxyspermidine decarboxylase (RXN-11564)
   carboxyspermidine + H+ -> CO2 + spermidine  (system)
   Genes: nspC
   Evidence: PMID 20534592

Genes: NQ527_RS10355, asd, NQ527_RS01330, nspC